Pentose phosphate pathway in Lactobacillus delbrueckii subsp. bulgaricus
Subsystem of Lactobacillus delbrueckii subsp. bulgaricus strain Lb1-WT (Tjmoutinho/Lactobacillus), a genome-scale metabolic model of Lactobacillus delbrueckii subsp. bulgaricus. It holds 10 reactions and 12 genes.
The model file names no subsystems; reactions are grouped by the subsystem or pathway that their identifiers have in BiGG, VMH, KEGG or MetaCyc, so a group may be only a fragment of its pathway.

- ATP + D-Ribose ⇌ ADP + H+ + ribose-5-phosphate in the cytosol. ATP:D-ribose 5-phosphotransferase (EC 2.7.1.15), encoded by 1585_._17_._peg_._1180 or 1585_._17_._peg_._1594.
- ATP + ribose-5-phosphate ⇌ AMP + H+ + PRPP in the cytosol. ATP:D-ribose-5-phosphate diphosphotransferase (EC 2.7.6.1), encoded by 1585_._17_._peg_._131 or 1585_._17_._peg_._1429.
- ATP + Glycerate ⇌ ADP + H+ + 2-Phospho-D-glycerate in the cytosol. ATP:(R)-glycerate 2-phosphotransferase (EC 2.7.1.-, 2.7.1.165, 2.7.1.31), encoded by 1585_._17_._peg_._204.
- ADP + H+ + deoxyribose-5-phosphate ⇌ ATP + Thyminose in the cytosol. Deoxyribokinase (EC 2.7.1.15), encoded by 1585_._17_._peg_._1180 or 1585_._17_._peg_._1594.
- NADP + beta-D-Glucose 6-phosphate ⇌ NADPH + H+ + 6-phospho-D-glucono-1-5-lactone in the cytosol. beta-D-Glucose-6-phosphate:NADP+ 1-oxoreductase (EC 1.1.1.49), encoded by 1585_._17_._peg_._1265.
- H2O + 6-phospho-D-glucono-1-5-lactone → H+ + 6-Phospho-D-gluconate in the cytosol. 6-Phospho-D-glucono-1,5-lactone lactonohydrolase (EC 3.1.1.31), encoded by 1585_._17_._peg_._1650.
- NADP + 6-Phospho-D-gluconate → NADPH + CO2 + D-Ribulose5-phosphate in the cytosol. 6-Phospho-D-gluconate:NADP+ 2-oxidoreductase (decarboxylating) (EC 1.1.1.351, 1.1.1.44), encoded by 1585_._17_._peg_._365 or 1585_._17_._peg_._366.
- D-Ribulose5-phosphate ⇌ D-Xylulose5-phosphate in the cytosol. D-Ribulose-5-phosphate 3-epimerase (EC 5.1.3.1), encoded by 1585_._17_._peg_._1595 or 1585_._17_._peg_._302.
- Phosphate + D-Xylulose5-phosphate → H2O + Glyceraldehyde3-phosphate + Acetylphosphate in the cytosol. D-Xylulose 5-phosphate D-glyceraldehyde-3-phosphate-lyase (adding phosphate; acetyl-phosphate-forming) (EC 4.1.2.22, 4.1.2.9), encoded by 1585_._17_._peg_._1599.
- D-Ribulose5-phosphate → ribose-5-phosphate in the cytosol. D-ribose-5-phosphate aldose-ketose-isomerase (EC 5.3.1.6), no gene assigned.

Genes: 1585_._17_._peg_._1180, 1585_._17_._peg_._1594, 1585_._17_._peg_._1595, 1585_._17_._peg_._302, 1585_._17_._peg_._204, 1585_._17_._peg_._1650, 1585_._17_._peg_._131, 1585_._17_._peg_._1429, 1585_._17_._peg_._365, 1585_._17_._peg_._366, 1585_._17_._peg_._1599, 1585_._17_._peg_._1265